Skeletal Muscle ['T1(81446)'] (ACabbia/tissueModels-distance): Pentose phosphate pathway
Organism: an organism or community that the file does not name
9 reactions and 10 genes.
The model file names no subsystems; reactions are grouped by the subsystem or pathway that their identifiers have in BiGG, VMH, KEGG or MetaCyc, so a group may be only a fragment of its pathway.

reaction | equation | compartment | EC | gene rule | PMID
glucose 6-phosphate dehydrogenase | D-glucopyranose 6-phosphate(2-) + NADP(3-) ⇌ 6-O-phosphonato-D-glucono-1,5-lactone(2-) + H+ + NADPH(4-) | cytoplasm | 1.1.1.363, 1.1.1.49 | HGNC:4057 | -
6-phosphogluconolactonase, endoplasmic reticulum | 6-O-phosphonato-D-glucono-1,5-lactone(2-) + H2O → 6-phosphonatooxy-D-gluconate + H+ | endoplasmic reticulum | 3.1.1.31 | HGNC:4795 | -
phosphogluconate dehydrogenase, endoplasmic reticulum | 6-phosphonatooxy-D-gluconate + NADP(3-) → CO2 + NADPH(4-) + D-ribulose 5-phosphate(2-) | endoplasmic reticulum | 1.1.1.351, 1.1.1.44 | HGNC:8891 | -
ribose-5-phosphate isomerase | alpha-D-ribofuranose 5-phosphate ⇌ D-ribulose 5-phosphate(2-) | cytoplasm | 5.3.1.6 | HGNC:10297 | -
ribulose 5-phosphate 3-epimerase | D-ribulose 5-phosphate(2-) ⇌ D-xylulose 5-phosphate(2-) | cytoplasm | 5.1.3.1 | HGNC:10293 | -
transketolase | alpha-D-ribofuranose 5-phosphate + D-xylulose 5-phosphate(2-) ⇌ glyceraldehyde 3-phosphate(2-) + sedoheptulose 7-phosphate(2-) | cytoplasm | 2.2.1.1 | HGNC:11834 or HGNC:11835 or HGNC:25313 | -
transaldolase | glyceraldehyde 3-phosphate(2-) + sedoheptulose 7-phosphate(2-) ⇌ D-erythrose 4-phosphate(2-) + D-fructose 6-phosphate(2-) | cytoplasm | 2.2.1.2 | HGNC:11559 | -
transketolase | D-erythrose 4-phosphate(2-) + D-xylulose 5-phosphate(2-) ⇌ D-fructose 6-phosphate(2-) + glyceraldehyde 3-phosphate(2-) | cytoplasm | 2.2.1.1 | HGNC:11834 or HGNC:11835 or HGNC:25313 | -
2-Deoxy-D-ribose 1-phosphate 1,5-phosphomutase Pentose phosphate pathway EC:5.4.2.7 | 2-deoxy-D-ribofuranose 1-phosphate(2-) ⇌ 2-deoxy-D-ribose 5-phosphate(2-) | cytoplasm | - | HGNC:8906 | -

Genes: HGNC:4057, HGNC:8891, HGNC:4795, HGNC:10293, HGNC:10297, HGNC:11559, HGNC:11834, HGNC:11835, HGNC:25313, HGNC:8906